A KEGG organism pathway
Organism: Brucella ceti TE10759-12 (Prokaryotes > Bacteria > Alphaproteobacteria > Brucella)
The steps and any description are KEGG's general ones. This genome's genes are matched to them by orthology.
Only part of this genome's gene assignments is listed here.

Reaction sequence 1 (genes listed for only part of it)
1) Uroporphyrinogen III => Precorrin 2. 2 S-Adenosyl-L-methionine + Uroporphyrinogen III <=> 2 S-Adenosyl-L-homocysteine + Precorrin 2 (R03194, EC 2.1.1.107). Catalysed by uroporphyrin-III C-methyltransferase / precorrin-2 dehydrogenase / sirohydrochlorin ferrochelatase: V910_101794; uroporphyrin-III C-methyltransferase: V910_100699.
2) Precorrin 2 => Sirohydrochlorin. Precorrin 2 + NAD+ <=> Sirohydrochlorin + NADH + H+ (R03947, EC 1.3.1.76). Catalysed by uroporphyrin-III C-methyltransferase / precorrin-2 dehydrogenase / sirohydrochlorin ferrochelatase: V910_101794.
3) Sirohydrochlorin => Cobalt-sirohydrochlorin. Reaction R05807.
4) Cobalt-sirohydrochlorin => Cobalt-factor III. Cobalt-sirohydrochlorin + S-Adenosyl-L-methionine <=> Cobalt-factor III + S-Adenosyl-L-homocysteine (R05808, EC 2.1.1.151). Catalysed by precorrin-2/cobalt-factor-2 C20-methyltransferase: V910_100708.
5) Cobalt-factor III => Cobalt-precorrin 4. S-Adenosyl-L-methionine + Cobalt-factor III + Reduced acceptor <=> S-Adenosyl-L-homocysteine + Cobalt-precorrin 4 + Acceptor (R11580, EC 2.1.1.272). Catalysed by cobalt-precorrin 5A hydrolase / cobalt-factor III methyltransferase / precorrin-3B C17-methyltransferase: cobJ (V910_100707).
6) Cobalt-precorrin 4 => Cobalt-precorrin 5A. Cobalt-precorrin 4 + S-Adenosyl-L-methionine <=> Cobalt-precorrin 5A + S-Adenosyl-L-homocysteine (R05810, EC 2.1.1.271). Catalysed by precorrin-4/cobalt-precorrin-4 C11-methyltransferase: V910_100696.
7) Cobalt-precorrin 5A => Cobalt-precorrin 5B. Cobalt-precorrin 5A + H2O <=> Cobalt-precorrin 5B + Acetaldehyde (R07772, EC 3.7.1.12). Catalysed by cobalt-precorrin 5A hydrolase / cobalt-factor III methyltransferase / precorrin-3B C17-methyltransferase: cobJ.
8) Cobalt-precorrin 5B => Cobalt-precorrin 6. Cobalt-precorrin 5B + S-Adenosyl-L-methionine <=> Cobalt-precorrin 6 + S-Adenosyl-L-homocysteine (R07773, EC 2.1.1.195). Catalysed by cobalt-precorrin-5B (C1)-methyltransferase: cbiD (V910_100698).
9) Cobalt-precorrin 6 => Cobalt-dihydro-precorrin 6. Cobalt-precorrin 6 + NADH + H+ <=> Cobalt-dihydro-precorrin 6 + NAD+ (R05812, EC 1.3.1.106). Catalysed by precorrin-6A/cobalt-precorrin-6A reductase: V910_100697.
10) Cobalt-dihydro-precorrin 6 => Cobalt-precorrin 7. Cobalt-dihydro-precorrin 6 + S-Adenosyl-L-methionine <=> Cobalt-precorrin 7 + S-Adenosyl-L-homocysteine + CO2 (R07774, EC 2.1.1.196). Catalysed by precorrin-6B C5,15-methyltransferase / cobalt-precorrin-6B C5,C15-methyltransferase: V910_100711.
11) Cobalt-precorrin 7 => Cobalt-precorrin 8. Cobalt-precorrin 7 + S-Adenosyl-L-methionine <=> Cobalt-precorrin 8 + S-Adenosyl-L-homocysteine (R07775, EC 2.1.1.289). Catalysed by precorrin-6B C5,15-methyltransferase / cobalt-precorrin-6B C5,C15-methyltransferase: V910_100711.
12) Cobalt-precorrin 8 <=> Cobyrinate (R05814, EC 5.4.99.60). Catalysed by precorrin-8X/cobalt-precorrin-8 methylmutase: V910_100709.
13) Cobyrinate => Cob(II)yrinate a,c diamide. Cobyrinate + 2 L-Glutamine + 2 ATP + 2 H2O <=> Cob(II)yrinate a,c diamide + 2 L-Glutamate + 2 ADP + 2 Orthophosphate (R05815, EC 6.3.5.11). Catalysed by cobyrinic acid a,c-diamide synthase: V910_100700.

Reaction sequence 2 (genes listed for only part of it)
1) Uroporphyrinogen III => Precorrin 2. Reaction R03194 (V910_101794, V910_100699), as in step 1 of reaction sequence 1.
2) Precorrin 2 => Precorrin 3A. S-Adenosyl-L-methionine + Precorrin 2 <=> S-Adenosyl-L-homocysteine + Precorrin 3A + H+ (R03948, EC 2.1.1.130). Catalysed by precorrin-2/cobalt-factor-2 C20-methyltransferase: V910_100708.
3) Precorrin 3A => Precorrin 3B. Precorrin 3A + Oxygen + NADH + H+ <=> Precorrin 3B + NAD+ + H2O (R05217, EC 1.14.13.83). Catalysed by precorrin-3B synthase: V910_100710.
4) Precorrin 3B => Precorrin 4. S-Adenosyl-L-methionine + Precorrin 3B <=> S-Adenosyl-L-homocysteine + Precorrin 4 (R05180, EC 2.1.1.131). Catalysed by cobalt-precorrin 5A hydrolase / cobalt-factor III methyltransferase / precorrin-3B C17-methyltransferase: cobJ.
5) Precorrin 4 => Precorrin 5. S-Adenosyl-L-methionine + Precorrin 4 <=> S-Adenosyl-L-homocysteine + Precorrin 5 (R05181, EC 2.1.1.133). Catalysed by precorrin-4/cobalt-precorrin-4 C11-methyltransferase: V910_100696.
6) Precorrin 5 => Precorrin 6X. Reaction R05219.
7) Precorrin 6X => Precorrin 6Y. Precorrin 6Y + NADP+ <=> Precorrin 6X + NADPH + H+ (R05150, EC 1.3.1.54). Catalysed by precorrin-6A/cobalt-precorrin-6A reductase: V910_100697.
8) Precorrin 6Y => Precorrin 8X. 2 S-Adenosyl-L-methionine + Precorrin 6Y <=> 2 S-Adenosyl-L-homocysteine + Precorrin 8X + CO2 (R05149, EC 2.1.1.132). Catalysed by precorrin-6B C5,15-methyltransferase / cobalt-precorrin-6B C5,C15-methyltransferase: V910_100711.
9) Precorrin 8X <=> Hydrogenobyrinate (R05177, EC 5.4.99.61). Catalysed by precorrin-8X/cobalt-precorrin-8 methylmutase: V910_100709.
10) Hydrogenobyrinate => Hydrogenobyrinate a,c diamide. Hydrogenobyrinate + 2 L-Glutamine + 2 ATP + 2 H2O <=> Hydrogenobyrinate a,c diamide + 2 Orthophosphate + 2 L-Glutamate + 2 ADP (R05224, EC 6.3.5.9). Catalysed by cobyrinic acid a,c-diamide synthase: V910_100700.
11) Hydrogenobyrinate a,c diamide => Cob(II)yrinate a,c diamide. Hydrogenobyrinate a,c diamide + Cobalt ion + ATP + H2O <=> Cob(II)yrinate a,c diamide + Orthophosphate + ADP + H+ (R05227, EC 6.6.1.2). Catalysed by cobaltochelatase CobN: V910_100690; cobaltochelatase CobS: V910_100044; cobaltochelatase CobT: V910_100045.

Reaction sequence 3 (genes listed for only part of it)
1) Cob(II)yrinate a,c diamide => Adenosyl cobyrinate a,c diamide. 2 ATP + 2 Cob(II)yrinate a,c diamide + [Reduced NADPH---hemoprotein reductase] <=> 2 Triphosphate + 2 Adenosyl cobyrinate a,c diamide + [Oxidized NADPH---hemoprotein reductase] (R12184, EC 2.5.1.17). Catalysed by cob(I)alamin adenosyltransferase: V910_100088; cob(I)alamin adenosyltransferase: V910_100691.
2) Adenosyl cobyrinate a,c diamide => Adenosyl cobyrinate hexaamide. Adenosyl cobyrinate a,c diamide + 4 L-Glutamine + 4 ATP + 4 H2O <=> Adenosyl cobyrinate hexaamide + 4 L-Glutamate + 4 Orthophosphate + 4 ADP (R05225, EC 6.3.5.10). Catalysed by adenosylcobyric acid synthase: V910_100684.
3) Adenosyl cobyrinate hexaamide => Adenosyl cobinamide. ATP + Adenosyl cobyrinate hexaamide + (R)-1-Aminopropan-2-ol <=> ADP + Orthophosphate + Adenosyl cobinamide (R07302, EC 6.3.1.10). Catalysed by adenosylcobinamide-phosphate synthase: cobD (V910_100702).
4) Adenosyl cobinamide => Adenosyl cobinamide phosphate. Adenosyl cobinamide + ATP <=> Adenosyl cobinamide phosphate + ADP (R05221, EC 2.7.1.156). Catalysed by adenosylcobinamide kinase / adenosylcobinamide-phosphate guanylyltransferase: V910_100688. Alternatively: Adenosyl cobinamide + GTP <=> Adenosyl cobinamide phosphate + GDP (R06558, EC 2.7.1.156). Catalysed by adenosylcobinamide kinase / adenosylcobinamide-phosphate guanylyltransferase: V910_100688.
Alternative to steps 3-4: Adenosyl cobyrinate hexaamide => Adenosyl cobinamide phosphate. Adenosyl cobyrinate hexaamide + D-1-Aminopropan-2-ol O-phosphate + ATP <=> Adenosyl cobinamide phosphate + ADP + Orthophosphate (R06529, EC 6.3.1.10). Catalysed by adenosylcobinamide-phosphate synthase: cobD.
5) Adenosyl cobinamide phosphate => Adenosine-GDP-cobinamide. Adenosyl cobinamide phosphate + GTP <=> Adenosine-GDP-cobinamide + Diphosphate (R05222, EC 2.7.7.62). Catalysed by adenosylcobinamide kinase / adenosylcobinamide-phosphate guanylyltransferase: V910_100688.
6) New starting compound: Dimethylbenzimidazole => N1-(5-Phospho-alpha-D-ribosyl)-5,6-dimethylbenzimidazole. Nicotinate D-ribonucleotide + Dimethylbenzimidazole <=> Nicotinate + N1-(5-Phospho-alpha-D-ribosyl)-5,6-dimethylbenzimidazole + H+ (R04148, EC 2.4.2.21). Catalysed by nicotinate-nucleotide--dimethylbenzimidazole phosphoribosyltransferase: cobT (V910_101113).
7) N1-(5-Phospho-alpha-D-ribosyl)-5,6-dimethylbenzimidazole => alpha-Ribazole. Reaction R04594.
8) Adenosine-GDP-cobinamide + alpha-Ribazole => Cobamide coenzyme. Cobamide coenzyme + GMP <=> Adenosine-GDP-cobinamide + alpha-Ribazole (R05223, EC 2.7.8.26). Catalysed by adenosylcobinamide-GDP ribazoletransferase: V910_101114.

Reaction sequence 4 (genes listed for only part of it)
1) L-Glutamate => L-Glutamyl-tRNA(Glu). tRNA(Glu) + L-Glutamate + ATP <=> L-Glutamyl-tRNA(Glu) + Diphosphate + AMP (R05578, EC 6.1.1.17). Catalysed by glutamyl-tRNA synthetase: gltX_1 (V910_100841).
2) L-Glutamyl-tRNA(Glu) => (S)-4-Amino-5-oxopentanoate. Reaction R04109.
3) (S)-4-Amino-5-oxopentanoate => 5-Aminolevulinate. 5-Aminolevulinate <=> (S)-4-Amino-5-oxopentanoate (R02272, EC 5.4.3.8). Catalysed by glutamate-1-semialdehyde 2,1-aminomutase: V910_200805.
4) 5-Aminolevulinate => Porphobilinogen. 2 5-Aminolevulinate <=> Porphobilinogen + 2 H2O (R00036, EC 4.2.1.24). Catalysed by porphobilinogen synthase: V910_101216.
5) Porphobilinogen => Hydroxymethylbilane. 4 Porphobilinogen + H2O <=> Hydroxymethylbilane + 4 Ammonia (R00084, EC 2.5.1.61). Catalysed by hydroxymethylbilane synthase: hemC (V910_100167).
6) Hydroxymethylbilane => Uroporphyrinogen III. Hydroxymethylbilane <=> Uroporphyrinogen III + H2O (R03165, EC 4.2.1.75). Catalysed by uroporphyrinogen-III synthase: V910_100168.
7) Uroporphyrinogen III => Coproporphyrinogen III. Uroporphyrinogen III <=> Coproporphyrinogen III + 4 CO2 (R03197, EC 4.1.1.37). Catalysed by uroporphyrinogen decarboxylase: V910_100001.
8) Coproporphyrinogen III => Protoporphyrinogen IX. Coproporphyrinogen III + Oxygen <=> Protoporphyrinogen IX + 2 CO2 + 2 H2O (R03220, EC 1.3.3.3). Catalysed by coproporphyrinogen III oxidase: V910_100461. Alternatively: Coproporphyrinogen III + 2 S-Adenosyl-L-methionine <=> Protoporphyrinogen IX + 2 CO2 + 2 L-Methionine + 2 5'-Deoxyadenosine (R06895, EC 1.3.98.3). Catalysed by oxygen-independent coproporphyrinogen III oxidase: V910_101318, V910_200094.
9) Protoporphyrinogen IX => Protoporphyrin. Reaction R03222 or R09489 or R12605.
10) Protoporphyrin => Heme. Reaction R00310.

Further reactions
Glycine => 5-Aminolevulinate. Succinyl-CoA + Glycine <=> 5-Aminolevulinate + CoA + CO2 (R00830, EC 2.3.1.37). Catalysed by 5-aminolevulinate synthase: V910_101625.
Sirohydrochlorin => Siroheme. Siroheme + 2 H+ <=> Fe2+ + Sirohydrochlorin (R02864, EC 4.99.1.4). Catalysed by uroporphyrin-III C-methyltransferase / precorrin-2 dehydrogenase / sirohydrochlorin ferrochelatase: V910_101794.
Cob(I)yrinate a,c diamide => Adenosyl cobyrinate a,c diamide. Cob(I)yrinate a,c diamide + ATP <=> Adenosyl cobyrinate a,c diamide + Triphosphate (R05220, EC 2.5.1.17). Catalysed by cob(I)alamin adenosyltransferase: V910_100088; cob(I)alamin adenosyltransferase: V910_100691.
Uroporphyrinogen I => Coproporphyrinogen I. Uroporphyrinogen I <=> Coproporphyrinogen I + 4 CO2 (R04972, EC 4.1.1.37). Catalysed by uroporphyrinogen decarboxylase: V910_100001.
Fe2+ => Fe3+. Oxygen + 4 Fe2+ + 4 H+ <=> 4 Fe3+ + 2 H2O (R00078, EC 1.16.3.1). Catalysed by bacterioferritin: V910_200689.
Heme => Heme O. Heme + H2O + trans,trans-Farnesyl diphosphate <=> Heme O + Diphosphate (R07411, EC 2.5.1.141). Catalysed by heme o synthase: cyoE (V910_101491).
Heme O => Heme A. Heme O + H2O + 2 Acceptor <=> Heme A + 2 Reduced acceptor (R07412, EC 1.17.99.9). Catalysed by heme a synthase: V910_101190.
Cob(I)alamin => Cobamide coenzyme. ATP + Cob(I)alamin <=> Triphosphate + Cobamide coenzyme (R01492, EC 2.5.1.17). Catalysed by cob(I)alamin adenosyltransferase: V910_100088; cob(I)alamin adenosyltransferase: V910_100691.
Cobinamide => Adenosyl cobinamide. ATP + Cobinamide <=> Triphosphate + Adenosyl cobinamide (R07268, EC 2.5.1.17). Catalysed by cob(I)alamin adenosyltransferase: V910_100088; cob(I)alamin adenosyltransferase: V910_100691.

This pathway is Porphyrin metabolism - Brucella ceti TE10759-12.
KEGG pathway bcet00860
Class: Metabolism > Metabolism of cofactors and vitamins

Porphyrins are a group of chemical compounds with the backbone ring structure consisting of four linked pyrrole units. Metal complexes of porphyrins, as well as those of corrinoids with the one-carbon shorter ring structure, play important biological roles. They include iron-containing heme, magnesium-containing chlorophyll, nickel-containing coenzyme F430 and cobalt-containing cobamide (such as vitamin B12 coenzyme) as shown in this map.
